A KEGG organism pathway
Organism: Paenibacillus sp. E222 (Prokaryotes > Bacteria > Bacilli > Paenibacillus)
The steps and any description are KEGG's general ones. This genome's genes are matched to them by orthology.

Genes:
* eno (HW560_04465): (GenBank) phosphopyruvate hydratase [K01689; EC 4.2.1.11]
* pnp (HW560_26710): (GenBank) polyribonucleotide nucleotidyltransferase [K00962; EC 2.7.7.8]
* HW560_23865: DEAD/DEAH box helicase [K11927; EC 5.6.2.7]
* rnr (HW560_04455): (GenBank) ribonuclease R [K12573; EC 3.1.13.1]
* HW560_06200: DEAD/DEAH box helicase [K05592; EC 5.6.2.7]
* HW560_07960: DEAD/DEAH box helicase [K05592; EC 5.6.2.7]
* HW560_28005: DEAD/DEAH box helicase [K05592; EC 5.6.2.7]
* recQ (HW560_30835): (GenBank) DNA helicase RecQ [K03654; EC 5.6.2.4]
* rho (HW560_04765): (GenBank) transcription termination factor Rho [K03628]
* rny (HW560_26585): (GenBank) ribonuclease Y [K18682; EC 3.1.-.-]
* HW560_24755: ribonuclease J [K12574; EC 3.1.-.-]
* HW560_26670: ribonuclease J [K12574; EC 3.1.-.-]
* pfkA (HW560_28030): (GenBank) 6-phosphofructokinase [K00850; EC 2.7.1.11]
* dnaK (HW560_14870): (GenBank) molecular chaperone DnaK [K04043]
* groL (HW560_31730): (GenBank) chaperonin GroEL [K04077; EC 5.6.1.7]
* hfq (HW560_18465): (GenBank) RNA chaperone Hfq [K03666]
* ppk1 (HW560_11095): (GenBank) polyphosphate kinase 1 [K00937; EC 2.7.4.1]

The pathway described above: RNA degradation - Paenibacillus sp. E222
KEGG pathway pezz03018
Class: Genetic Information Processing > Folding, sorting and degradation

The correct processing, quality control and turnover of cellular RNA molecules are critical to many aspects in the expression of genetic information. In eukaryotes, two major pathways of mRNA decay exist and both pathways are initiated by poly(A) shortening of the mRNA. In the 5' to 3' pathway, this is followed by decapping which then permits the 5' to 3' exonucleolytic degradation of transcripts. In the 3' to 5' pathway, the exosome, a large multisubunit complex, plays a key role. The exosome exists in archaeal cells, too. In bacteria, endoribonuclease E, a key enzyme involved in RNA decay and processing, organizes a protein complex called degradosome. RNase E or R interacts with the phosphate-dependent exoribonuclease polynucleotide phosphorylase, DEAD-box helicases, and additional factors in the RNA-degrading complex.
